# Cardiolipin Biosynthesis CL(22:5(7Z,10Z,13Z,16Z,19Z)/16:1(9Z)/22:6(4Z,7Z,10Z,13Z,16Z,19Z)/22:6(4Z,7Z,10Z,13Z,16Z,19Z)) (SMP0080261, PW081277)

Organism: Bos taurus
Category: Metabolic

## Summary
Cardiolipin (CL) is an important component of the inner mitochondrial membrane where it constitutes about 20% of the total lipid composition. It is essential for the optimal function of numerous enzymes that are involved in mitochondrial energy metabolism. (Wikipedia) Cardiolipin biosynthesis occurs mainly in the mitochondria, but there also exists an alternative synthesis route for CDP-diacylglycerol that takes place in the endoplasmic reticulum. This second route may supplement this pathway. All membrane-localized enzymes are coloured dark green in the image. First, dihydroxyacetone phosphate (or glycerone phosphate) from glycolysis is used by the cytosolic enzyme glycerol-3-phosphate dehydrogenase [NAD(+)] to synthesize sn-glycerol 3-phosphate. Second, the mitochondrial outer membrane enzyme glycerol-3-phosphate acyltransferase esterifies an acyl-group to the sn-1 position of sn-glycerol 3-phosphate to form 1-acyl-sn-glycerol 3-phosphate (lysophosphatidic acid or LPA). Third, the enzyme 1-acyl-sn-glycerol-3-phosphate acyltransferase converts LPA into phosphatidic acid (PA or 1,2-diacyl-sn-glycerol 3-phosphate) by esterifying an acyl-group to the sn-2 position of the glycerol backbone. PA is then transferred to the inner mitochondrial membrane to continue cardiolipin synthesis. Fourth, magnesium-dependent phosphatidate cytidylyltransferase catalyzes the conversion of PA into CDP-diacylglycerol. Fifth, CDP-diacylglycerol--glycerol-3-phosphate 3-phosphatidyltransferase synthesizes phosphatidylglycerophosphate (PGP). Sixth, phosphatidylglycerophosphatase and protein-tyrosine phosphatase dephosphorylates PGP to form phosphatidylglycerol (PG). Last, cardiolipin synthase catalyzes the synthesis of cardiolipin by transferring a phosphatidyl group from a second CDP-diacylglycerol to PG. It requires a divalent metal cation cofactor.

## Reactions
1. NADH + Dihydroxyacetone phosphate + Hydrogen Ion => NAD + Glycerol 3-phosphate; catalyst: Glycerol-3-phosphate dehydrogenase [NAD(+)], cytoplasmic (GPD1)
2. Clupanodonoyl-CoA + Glycerol 3-phosphate => Coenzyme A + LPA(22:5(7Z,10Z,13Z,16Z,19Z)/0:0); catalyst: Dihydroxyacetone phosphate acyltransferase (GNPAT)
3. LPA(22:5(7Z,10Z,13Z,16Z,19Z)/0:0) + Palmitoleyl-CoA => Coenzyme A + PA(22:5(7Z,10Z,13Z,16Z,19Z)/16:1(9Z)); catalyst: 1-acyl-sn-glycerol-3-phosphate acyltransferase delta (AGPAT4)
4. Transport: PA(22:5(7Z,10Z,13Z,16Z,19Z)/16:1(9Z)) [Mitochondrial Outer Membrane] => PA(22:5(7Z,10Z,13Z,16Z,19Z)/16:1(9Z)) [Mitochondrial Inner Membrane]
5. Cytidine triphosphate + PA(22:5(7Z,10Z,13Z,16Z,19Z)/16:1(9Z)) => Pyrophosphate + CDP-DG(22:5(7Z,10Z,13Z,16Z,19Z)/16:1(9Z)); catalyst: Phosphatidate cytidylyltransferase 2 (CDS2); EC 2.7.7.41
6. Glycerol 3-phosphate + CDP-DG(22:5(7Z,10Z,13Z,16Z,19Z)/16:1(9Z)) => Cytidine monophosphate + PGP(22:5(7Z,10Z,13Z,16Z,19Z)/16:1(9Z)); catalyst: CDP-diacylglycerol--glycerol-3-phosphate 3-phosphatidyltransferase, mitochondrial (PGS1); EC 2.7.8.5
7. Water + PGP(22:5(7Z,10Z,13Z,16Z,19Z)/16:1(9Z)) => PG(22:5(7Z,10Z,13Z,16Z,19Z)/16:1(9Z)) + Phosphate; catalyst: Protein tyrosine phosphatase, mitochondrial 1 (PTPMT1)
8. PG(22:5(7Z,10Z,13Z,16Z,19Z)/16:1(9Z)) + CDP-DG(22:6(4Z,7Z,10Z,13Z,16Z,19Z)/22:6(4Z,7Z,10Z,13Z,16Z,19Z)) => Cytidine monophosphate + CL(22:5(7Z,10Z,13Z,16Z,19Z)/16:1(9Z)/22:6(4Z,7Z,10Z,13Z,16Z,19Z)/22:6(4Z,7Z,10Z,13Z,16Z,19Z)); catalyst: CRLS1 protein (CRLS1)

## Linked pathways
Glycolysis via Dihydroxyacetone phosphate

## Proteins
Glycerol-3-phosphate dehydrogenase [NAD(+)], cytoplasmic (GPD1, Q5EA88); Phosphatidate cytidylyltransferase 2 (CDS2, A0JNC1); Dihydroxyacetone phosphate acyltransferase (GNPAT, A4IF87); CDP-diacylglycerol--glycerol-3-phosphate 3-phosphatidyltransferase, mitochondrial (PGS1, Q2KJ28); CRLS1 protein (CRLS1, A5PJS7); Protein tyrosine phosphatase, mitochondrial 1 (PTPMT1, Q2NKZ7); 1-acyl-sn-glycerol-3-phosphate acyltransferase delta (AGPAT4, Q5E9R2)

## Metabolites
CDP-DG(22:5(7Z,10Z,13Z,16Z,19Z)/16:1(9Z)); CDP-DG(22:6(4Z,7Z,10Z,13Z,16Z,19Z)/22:6(4Z,7Z,10Z,13Z,16Z,19Z)); CL(22:5(7Z,10Z,13Z,16Z,19Z)/16:1(9Z)/22:6(4Z,7Z,10Z,13Z,16Z,19Z)/22:6(4Z,7Z,10Z,13Z,16Z,19Z)); Clupanodonoyl-CoA; Coenzyme A; Cytidine monophosphate; Cytidine triphosphate; Dihydroxyacetone phosphate; Glycerol 3-phosphate; Hydrogen Ion; LPA(22:5(7Z,10Z,13Z,16Z,19Z)/0:0); NAD; NADH; PA(22:5(7Z,10Z,13Z,16Z,19Z)/16:1(9Z)); PG(22:5(7Z,10Z,13Z,16Z,19Z)/16:1(9Z)); PGP(22:5(7Z,10Z,13Z,16Z,19Z)/16:1(9Z)); Palmitoleyl-CoA; Phosphate; Pyrophosphate; Water